Organism: Homo sapiens
Category: Metabolite Pathway / Metabolic

Description
A triglyceride (TG, triacylglycerol, TAG, or triacylglyceride) is an ester derived from glycerol and three fatty acids. Triglycerides are the main constituents of body fat in humans and other animals, as well as vegetable fat. They are also present in the blood to enable the bidirectional transference of adipose fat and blood glucose from the liver, and are a major component of human skin oils. (Wikipedia) De novo biosynthesis of triglycerides is also known as the phosphatidic acid pathway, and it is mainly associated with the liver and adipose tissue. All membrane-localized enzymes are coloured dark green in the image. First, dihydroxyacetone phosphate (or glycerone phosphate) from glycolysis is used by the cytosolic enzyme glycerol-3-phosphate dehydrogenase [NAD(+)] to synthesize sn-glycerol 3-phosphate. Second, the mitochondrial outer membrane enzyme glycerol-3-phosphate acyltransferase esterifies an acyl-group to the sn-1 position of sn-glycerol 3-phosphate to form 1-acyl-sn-glycerol 3-phosphate (lysophosphatidic acid or LPA). The next three steps are localized to the endoplasmic reticulum membrane. The enzyme 1-acyl-sn-glycerol-3-phosphate acyltransferase converts LPA into phosphatidic acid (1,2-diacyl-sn-glycerol 3-phosphate) by esterifying an acyl-group to the sn-2 position of the glycerol backbone. Next, magnesium-dependent phosphatidate phosphatase catalyzes the conversion of phosphatidic acid into diacylglycerol. Last, the enzyme diacylglycerol O-acyltransferase synthesizes triacylglycerol from diacylglycerol and a fatty acyl-CoA.

Proteins
Glycerol-3-phosphate acyltransferase 1, mitochondrial (GPAM, Q9HCL2); Glycerol-3-phosphate dehydrogenase [NAD(+)], cytoplasmic (GPD1, P21695); 1-acyl-sn-glycerol-3-phosphate acyltransferase alpha (AGPAT1, Q99943); Diacylglycerol O-acyltransferase 1 (DGAT1, O75907); Phosphatidate phosphatase LPIN1 (LPIN1, Q14693)

Metabolites
Coenzyme A; DG(15:0/20:5(5Z,8Z,11Z,14Z,17Z)/0:0); Dihydroxyacetone phosphate; Eicosapentaenoyl-CoA; Glycerol 3-phosphate; Hydrogen Ion; LPA(15:0/0:0); NAD; NADH; Osbondoyl-CoA; PA(15:0/20:5(5Z,8Z,11Z,14Z,17Z)); Pentadecanoyl-CoA; Phosphate; TG(15:0/20:5(5Z,8Z,11Z,14Z,17Z)/22:5(4Z,7Z,10Z,13Z,16Z)); Water

Reactions and transport
1. NADH + Dihydroxyacetone phosphate + Hydrogen Ion => NAD + Glycerol 3-phosphate; enzyme: Glycerol-3-phosphate dehydrogenase [NAD(+)], cytoplasmic (GPD1)
2. Pentadecanoyl-CoA + Glycerol 3-phosphate => Coenzyme A + LPA(15:0/0:0); enzyme: Glycerol-3-phosphate acyltransferase 1, mitochondrial (GPAM)
3. Eicosapentaenoyl-CoA + LPA(15:0/0:0) => Coenzyme A + PA(15:0/20:5(5Z,8Z,11Z,14Z,17Z)); enzyme: 1-acyl-sn-glycerol-3-phosphate acyltransferase alpha (AGPAT1)
4. Water + PA(15:0/20:5(5Z,8Z,11Z,14Z,17Z)) => DG(15:0/20:5(5Z,8Z,11Z,14Z,17Z)/0:0) + Phosphate; enzyme: Phosphatidate phosphatase LPIN1 (LPIN1)
5. DG(15:0/20:5(5Z,8Z,11Z,14Z,17Z)/0:0) + Osbondoyl-CoA => Coenzyme A + TG(15:0/20:5(5Z,8Z,11Z,14Z,17Z)/22:5(4Z,7Z,10Z,13Z,16Z)); enzyme: Diacylglycerol O-acyltransferase 1 (DGAT1)

Linked pathways
Glycolysis via Dihydroxyacetone phosphate

References
PMID 18238778, PMID 21873652, PMID 16214399, PMID 8944226, PMID 24549054, PMID 7772607, PMID 14702039, PMID 17974005

Pathway: De Novo Triacylglycerol Biosynthesis TG(15:0/20:5(5Z,8Z,11Z,14Z,17Z)/22:5(4Z,7Z,10Z,13Z,16Z)) (SMP0017555, PW018430)